One subsystem of AGORA2 Enterococcus faecalis UAA823, a genome-scale metabolic model of Enterococcus faecalis UAA823, version 2.01: 11 reactions and 16 genes.

reaction | equation | compartment | EC | gene rule | PMID
S-adenosylhomocysteine nucleosidase reversible | S-Adenosyl-L-homocysteine + H2O <-> Adenine + S-Ribosyl-L-homocysteine | cytosol | 3.2.2.9 | SC9_RS18610 and SC9_RS18610 | -
S-ribosylhomocysteine cleavage enzyme | S-Ribosyl-L-homocysteine -> 4,5-dihydroxy-2,3-pentanedione + L-homocysteine | cytosol | 4.4.1.21 | SC9_RS12030 | -
Cystathionine Beta-Synthase | L-homocysteine + L-serine -> L-cystathionine + H2O | cytosol | 4.2.1.22 | 1157370.3.1591_5.peg or 1157370.3.288_8.peg | -
Cystathionine G-Lyase | L-cystathionine + H2O -> 2-Oxobutanoate + L-cysteine + Ammonium | cytosol | 4.4.1.1 | SC9_RS07535 | -
Cysteine Desulfhydrase | L-cysteine + H2O -> Hydrogen sulfide + Ammonium + Pyruvate | cytosol | 4.4.1.1 | SC9_RS07535 or (SC9_RS19895 or SC9_RS20680) | -
cysteine synthase | O-Acetyl-L-serine + Hydrogen sulfide -> Acetate + L-cysteine + H+ | cytosol | 2.5.1.47 | 1157370.3.1591_5.peg or 1157370.3.288_8.peg | -
cysteine synthase (Thiosulfate) | O-Acetyl-L-serine + Reduced thioredoxin + thiosulfate(2-) <-> Acetate + L-cysteine + H+ + Sulfite + Oxidized thioredoxin | cytosol | 2.5.1.47 | SC9_RS14010 | -
L-methionine-S-oxide reductase, reversible | L-Methionine Sulfoxide + Reduced thioredoxin <-> H2O + L-methionine + Oxidized thioredoxin | cytosol | 1.8.4.13, 1.8.4.14 | SC9_RS14480 | -
Methionine Adenosyltransferase | ATP + H2O + L-methionine -> S-Adenosyl-L-methionine + phosphate + Diphosphate | cytosol | 2.5.1.6 | SC9_RS10045 | -
Serine acetyltransferase (EC 2.3.1.30) | Acetyl-CoA + L-serine -> O-Acetyl-L-serine + CoA | cytosol | 2.3.1.30 | 1157370.3.1152_3.peg or 1157370.3.84_1.peg | -
L-Serine Ammonia-Lyase Ec:4.3.1.17 | L-serine -> Ammonium + Pyruvate | cytosol | 4.3.1.17 | (SC9_RS04795 or SC9_RS18725) and (SC9_RS04800 or SC9_RS18730) | -

Subsystem: Methionine and cysteine metabolism